Purine synthesis in Staphylococcus aureus M0351
Subsystem of AGORA2 Staphylococcus aureus M0351, a genome-scale metabolic model of Staphylococcus aureus M0351, version 2.01. It holds 11 reactions and 12 genes.

1. adenylsuccinate lyase, EC 4.3.2.2
   N6-(1,2-Dicarboxyethyl)-AMP ⇌ AMP + Fumarate  (cytosol)
   Genes: UGW_RS13595

2. adenylosuccinate lyase, EC 4.3.2.2
   (S)-2-[5-Amino-1-(5-phospho-D-ribosyl)imidazole-4-carboxamido]succinate ⇌ 5-Amino-1-(5-Phospho-D-ribosyl)imidazole-4-carboxamide + Fumarate  (cytosol)
   Genes: UGW_RS13595

3. Phosphoribosylaminoimidazolecarboxamide Formyltransferase, EC 2.1.2.3
   10-Formyltetrahydrofolate + 5-Amino-1-(5-Phospho-D-ribosyl)imidazole-4-carboxamide ⇌ 5-Formamido-1-(5-phospho-D-ribosyl)imidazole-4-carboxamide + 5,6,7,8-Tetrahydrofolate  (cytosol)
   Genes: 1158524.3.1016_12.peg

4. IMP Cyclohydrolase, EC 2.1.2.3, 3.5.4.10
   H2O + IMP ⇌ 5-Formamido-1-(5-phospho-D-ribosyl)imidazole-4-carboxamide  (cytosol)
   Genes: 1158524.3.1016_12.peg

5. Glutamine Phosphoribosyldiphosphate Amidotransferase, EC 2.4.2.14
   L-glutamine + H2O + 5-Phospho-alpha-D-ribose 1-diphosphate → L-glutamate + Diphosphate + 5-Phospho-beta-D-ribosylamine  (cytosol)
   Genes: 1158524.3.1013.peg

6. phosphoribosylglycinamide synthetase, EC 6.3.4.13
   ATP + Glycine + 5-Phospho-beta-D-ribosylamine → ADP + N1-(5-Phospho-D-ribosyl)glycinamide + H+ + phosphate  (cytosol)
   Genes: 1158524.3.1017.peg

7. phosphoribosylglycinamide formyltransferase, irreversible, EC 2.1.2.2
   10-Formyltetrahydrofolate + N1-(5-Phospho-D-ribosyl)glycinamide → N2-Formyl-N1-(5-phospho-D-ribosyl)glycinamide + H+ + 5,6,7,8-Tetrahydrofolate  (cytosol)
   Genes: 1158524.3.1015_3.peg

8. Phosphoribosylformylglycinamidine Synthase, EC 6.3.5.3
   ATP + N2-Formyl-N1-(5-phospho-D-ribosyl)glycinamide + L-glutamine + H2O → ADP + 2-(Formamido)-N1-(5-phospho-D-ribosyl)acetamidine + L-glutamate + H+ + phosphate  (cytosol)
   Genes: 1158524.3.1010_7.peg or 1158524.3.1011_6.peg or 1158524.3.1012_5.peg

9. phosphoribosylaminoimidazole synthase, EC 6.3.3.1
   ATP + 2-(Formamido)-N1-(5-phospho-D-ribosyl)acetamidine → ADP + 5-amino-1-(5-phospho-D-ribosyl)imidazole + 2 H+ + phosphate  (cytosol)
   Genes: 1158524.3.1014_8.peg

10. Phosphoribosylaminoimidazole carboxylase, EC 4.1.1.21
   5-amino-1-(5-phospho-D-ribosyl)imidazole + ATP + Bicarbonate → 5-amino-1-(5-phospho-D-ribosyl)imidazole-4-carboxylate + ADP + H+ + phosphate  (cytosol)
   Genes: 1158524.3.1007_22.peg or 1158524.3.1008_15.peg

11. phosphoribosylaminoimidazolesuccinocarboxamide synthase, EC 6.3.2.6
   5-amino-1-(5-phospho-D-ribosyl)imidazole-4-carboxylate + L-aspartate + ATP → (S)-2-[5-Amino-1-(5-phospho-D-ribosyl)imidazole-4-carboxamido]succinate + ADP + H+ + phosphate  (cytosol)
   Genes: 1158524.3.1009_10.peg

Genes: UGW_RS13595, 1158524.3.1016_12.peg, 1158524.3.1007_22.peg, 1158524.3.1008_15.peg, 1158524.3.1015_3.peg, 1158524.3.1013.peg, 1158524.3.1017.peg, 1158524.3.1014_8.peg, 1158524.3.1009_10.peg, 1158524.3.1010_7.peg, 1158524.3.1011_6.peg, 1158524.3.1012_5.peg